One subsystem of Lactococcus_lactis_subsp._lactis_Il1403_SEED_model (yw595/SEED), a genome-scale metabolic model of Lactococcus lactis subsp. lactis Il1403: 7 reactions and 3 genes.
The model file names no subsystems; reactions are grouped by the subsystem or pathway that their identifiers have in BiGG, VMH, KEGG or MetaCyc, so a group may be only a fragment of its pathway.

- ATP + NAD ⇌ NADP + ADP in the cytosol. ATP:NAD+ 2'-phosphotransferase (EC 2.7.1.23), encoded by ppnK.
- ATP + Nicotinamide ribonucleotide ⇌ NAD + PPi in the cytosol. ATP:nicotinamide-nucleotide adenylyltransferase (EC 2.7.7.18), encoded by peg.1131.
- ATP + Nicotinate ribonucleotide ⇌ PPi + Deamido-NAD in the cytosol. ATP:nicotinamide-nucleotide adenylyltransferase (EC 2.7.7.18), encoded by peg.1131.
- H2O + ATP + L-Glutamine + Deamido-NAD → NAD + PPi + AMP + L-Glutamate in the cytosol. Deamido-NAD+:L-glutamine amido-ligase (AMP-forming) (EC 6.3.5.1), encoded by peg.1134.
- H2O + NADP → NAD + Phosphate + H+ in the cytosol. NADP phosphatase (EC 3.1.3.-), encoded by unknown gene.
- H2O + Nicotinamide → NH3 + Niacin in the cytosol. Nicotinamide amidohydrolase (EC 3.5.1.19, 3.5.1.4), encoded by unknown gene.
- PPi + Nicotinate ribonucleotide ⇌ H+ + PRPP + Niacin in the cytosol. Nicotinate D-ribonucleotide:pyrophosphate phosphoribosyltransferase (EC 2.4.2.11), encoded by unknown gene.

Subsystem: Nicotinate and nicotinamide metabolism